Achromobacter xylosoxidans GCA_022488515.1 (cristalzucsd/Achromobacter_xylosoxidans): Inorganic Ion Transport and Metabolism
Organism: Achromobacter xylosoxidans
78 reactions and 57 genes.
The model file names no subsystems; reactions are grouped by the subsystem or pathway that their identifiers have in BiGG, VMH, KEGG or MetaCyc, so a group may be only a fragment of its pathway.

reaction | equation | compartment | EC | gene rule | PMID
Hydrogen sulfide oxidation | 2 O2 + Hydrogen sulfide => 2 H+ + Sulfate | cytoplasm | - | - | -
O2 transport via diffusion (periplasm) | O2 [periplasm] <=> O2 [cytoplasm] | several | - | none (spontaneous) | -
Enterochelin transport (secretion periplasm) | H+ [periplasm] + Enterochelin [periplasm] => H+ [cytoplasm] + Enterochelin [extracellular] | several | - | G_MCH4575015__46__1 [MCH4575015.1] | -
Enterobactin Fe(III) binding (spontaneous) | Iron (Fe3+) + Enterochelin => Fe-enterobactin | extracellular | - | none (spontaneous) | -
NO transport (diffusion) | Nitric oxide [periplasm] <=> Nitric oxide [cytoplasm] | several | - | none (spontaneous) | -
Nitrious oxide transport (diffusion) | Nitrous oxide [periplasm] <=> Nitrous oxide [cytoplasm] | several | - | none (spontaneous) | -
Ferrichrome Fe(III)-loading reaction (spontaneous) | Ferrichrome minus Fe(III) + Iron (Fe3+) => Ferrichrome | extracellular | - | none (spontaneous) | -
Aerobactin Fe-loading reaction (spontaneous) | Aerobactin minus Fe3 + Iron (Fe3+) => Aerobactin | extracellular | - | none (spontaneous) | -
Ferroxamine Fe3-loading reaction (spontaneous) | Iron (Fe3+) + Ferroxamine minus Fe(3) => Generic ferrioxamine-Fe-III | extracellular | - | none (spontaneous) | -
Fe(III) hydroxamate Fe-loading reaction (spontaneaous) | Iron (Fe3+) + Fe(III)hydoxamate, unloaded => Fe(III)hydroxamate | extracellular | - | none (spontaneous) | -
Coprogen Fe-loading reaction (spontaneaous) | Coprogen unloaded (no Fe(III)) + Iron (Fe3+) => Coprogen | extracellular | - | none (spontaneous) | -
Ammonia reversible transport (periplasm) | Ammonium [periplasm] <=> Ammonium [cytoplasm] | several | - | G_MCH4577816__46__1 [MCH4577816.1] | -
Nitrate transport in via nitrite antiport (periplasm) | Nitrate [periplasm] + Nitrite [cytoplasm] => Nitrite [periplasm] + Nitrate [cytoplasm] | several | - | G_MCH4572039__46__1 [MCH4572039.1] or G_MCH4572040__46__1 [MCH4572040.1] | -
Tungstate transport via ABC system (periplasm) | ATP [cytoplasm] + Tungstate [periplasm] + H2O [cytoplasm] => H+ [cytoplasm] + ADP [cytoplasm] + Phosphate [cytoplasm] + Tungstate [cytoplasm] | several | 3.6.3.55 | G_MCH4572162__46__1 [MCH4572162.1] and G_MCH4572163__46__1 [MCH4572163.1] and G_MCH4572164__46__1 [MCH4572164.1] | -
Molybdate transport via ABC system (periplasm) | ATP [cytoplasm] + Molybdate [periplasm] + H2O [cytoplasm] => H+ [cytoplasm] + ADP [cytoplasm] + Phosphate [cytoplasm] + Molybdate [cytoplasm] | several | 3.6.3.29 | G_MCH4572162__46__1 [MCH4572162.1] and G_MCH4572163__46__1 [MCH4572163.1] and G_MCH4572164__46__1 [MCH4572164.1] | -
Magnesium (Mg+2) ABC transporter (ubtake, periplasm) | ATP [cytoplasm] + Magnesium [periplasm] + H2O [cytoplasm] => H+ [cytoplasm] + Magnesium [cytoplasm] + ADP [cytoplasm] + Phosphate [cytoplasm] | several | 3.6.3.2 | G_MCH4576998__46__1 [MCH4576998.1] | -
Magnesium (Mg+2) transport in/out via proton antiport (periplasm) | 2 H+ [cytoplasm] + Magnesium [periplasm] <=> 2 H+ [periplasm] + Magnesium [cytoplasm] | several | - | - | -
SO2 transport via diffusion (periplasm) | Sulfur dioxide [periplasm] <=> Sulfur dioxide [cytoplasm] | several | - | none (spontaneous) | -
Sulfate transport in via proton symport (periplasm to cytoplasm) | H+ [periplasm] + Sulfate [periplasm] => H+ [cytoplasm] + Sulfate [cytoplasm] | several | - | - | -
Calcium / sodium antiporter (1:1) | Sodium [periplasm] + Calcium [cytoplasm] <=> Calcium [periplasm] + Sodium [cytoplasm] | several | - | - | -
Magnesium (+2) transport in via diffusion | Magnesium [periplasm] => Magnesium [cytoplasm] | several | - | G_MCH4573731__46__1 [MCH4573731.1] | -
Chloride transport out via proton antiport (2:1) (periplasm) | H+ [cytoplasm] + 2 Chloride [periplasm] => H+ [periplasm] + 2 Chloride [cytoplasm] | several | - | G_MCH4577499__46__1 [MCH4577499.1] | -
Dicitrate Fe(III) binding (spontaneous) | 2 Citrate + Iron (Fe3+) => Fe(III)dicitrate | extracellular | - | none (spontaneous) | -
Phosphate reversible transport via symport (periplasm) | H+ [periplasm] + Phosphate [periplasm] => H+ [cytoplasm] + Phosphate [cytoplasm] | several | - | G_MCH4572809__46__1 [MCH4572809.1] | -
Chloride ion transport in via diffusion (periplasm) | Chloride [periplasm] => Chloride [cytoplasm] | several | - | G_MCH4577499__46__1 [MCH4577499.1] | -
Phosphate export via facillated diffusion (periplasm) | Phosphate [cytoplasm] => Phosphate [periplasm] | several | - | G_MCH4577701__46__1 [MCH4577701.1] | -
Thiosulfate transport via ABC system (periplasm) | ATP [cytoplasm] + H2O [cytoplasm] + Thiosulfate [periplasm] => H+ [cytoplasm] + ADP [cytoplasm] + Phosphate [cytoplasm] + Thiosulfate [cytoplasm] | several | 3.6.3.25 | G_MCH4574183__46__1 [MCH4574183.1] | -
Sulfate transport via ABC system (periplasm) | ATP [cytoplasm] + H2O [cytoplasm] + Sulfate [periplasm] => H+ [cytoplasm] + ADP [cytoplasm] + Phosphate [cytoplasm] + Sulfate [cytoplasm] | several | 3.6.3.25 | G_MCH4574183__46__1 [MCH4574183.1] | -
Aminoalkylphosphonate N-acetyltransferase | Acetyl-CoA + Aminomethylphosphonate => 2-N-acetamidomethylphosphonate + Coenzyme A | cytoplasm | - | G_MCH4575987__46__1 [MCH4575987.1] | -
Ferric-dicitrate reductase via nadph | 2 Fe(III)dicitrate + Nicotinamide adenine dinucleotide phosphate - reduced => H+ + 2 Fe2+ + Nicotinamide adenine dinucleotide phosphate + 4 Citrate | cytoplasm | - | G_MCH4577235__46__1 [MCH4577235.1] | -
Iron (Fe+2) transport out via proton antiport (periplasm) | H+ [periplasm] + Fe2+ [cytoplasm] => Fe2+ [periplasm] + H+ [cytoplasm] | several | - | G_MCH4577242__46__1 [MCH4577242.1] | -
Ferroxidase | 4 Fe2+ + 4 H+ + O2 => 2 H2O + 4 Iron (Fe3+) | periplasm | 1.16.3.1 | G_MCH4576081__46__1 [MCH4576081.1] | -
Iron (III) transport via ABC system (periplasm to cytoplasm) | ATP [cytoplasm] + H2O [cytoplasm] + Iron (Fe3+) [periplasm] => H+ [cytoplasm] + ADP [cytoplasm] + Phosphate [cytoplasm] + Iron (Fe3+) [cytoplasm] | several | 3.6.3.30 | - | -
Iron (+2) transport in via permease (no H+) | Fe2+ [periplasm] => Fe2+ [cytoplasm] | several | - | G_MCH4572009__46__1 [MCH4572009.1] | -
Iron (II) transport in via proton symport (periplasm) | Fe2+ [periplasm] + H+ [periplasm] => H+ [cytoplasm] + Fe2+ [cytoplasm] | several | - | G_MCH4571753__46__1 [MCH4571753.1] | -
Phosphate transport via ABC system (uptake, periplasm) | ATP [cytoplasm] + H2O [cytoplasm] + Phosphate [periplasm] => H+ [cytoplasm] + ADP [cytoplasm] + 2 Phosphate [cytoplasm] | several | 3.6.3.27 | G_MCH4577600__46__1 [MCH4577600.1] and G_MCH4577598__46__1 [MCH4577598.1] and G_MCH4577599__46__1 [MCH4577599.1] and G_MCH4577601__46__1 [MCH4577601.1] | -
Sodium proton antiporter (H:NA is 2) (periplasm) | 2 H+ [periplasm] + Sodium [cytoplasm] => 2 H+ [cytoplasm] + Sodium [periplasm] | several | - | G_MCH4576833__46__1 [MCH4576833.1] | -
Cyanide sulfurtransferase (periplasmic) | Hydrogen cyanide + Thiosulfate => Thiocyanate + H+ + Sulfite | periplasm | 2.8.1.1 | G_MCH4576917__46__1 [MCH4576917.1] or G_MCH4572103__46__1 [MCH4572103.1] | -
Fe-enterobactin transport via ABC system (periplasm) | ATP [cytoplasm] + H2O [cytoplasm] + Fe-enterobactin [periplasm] => H+ [cytoplasm] + ADP [cytoplasm] + Phosphate [cytoplasm] + Fe-enterobactin [cytoplasm] | several | 3.6.3.34 | (G_MCH4577113__46__1 [MCH4577113.1] and G_MCH4576468__46__1 [MCH4576468.1] and G_MCH4576469__46__1 [MCH4576469.1]) or G_MCH4576470__46__1 [MCH4576470.1] | -
Fe-enterobactin reduction via nadph | Nicotinamide adenine dinucleotide phosphate - reduced + 2 Fe-enterobactin => H+ + 2 Fe2+ + Nicotinamide adenine dinucleotide phosphate + 2 Enterochelin | cytoplasm | - | G_MCH4577235__46__1 [MCH4577235.1] | -
Silver transport out via proton antiport | H+ [extracellular] + Silver [cytoplasm] => Silver [extracellular] + H+ [cytoplasm] | several | - | G_MCH4573385__46__1 [MCH4573385.1] and G_MCH4571647__46__1 [MCH4571647.1] and G_MCH4572497__46__1 [MCH4572497.1] | -
Ferric-dicitrate transport via ABC system (periplasm) | ATP [cytoplasm] + H2O [cytoplasm] + Fe(III)hydroxamate [periplasm] => H+ [cytoplasm] + ADP [cytoplasm] + Phosphate [cytoplasm] + Fe(III)hydroxamate [cytoplasm] | several | - | G_MCH4577113__46__1 [MCH4577113.1] and G_MCH4576468__46__1 [MCH4576468.1] | -
Iron transport from ferric-dicitrate via ABC system (periplasm) | ATP [cytoplasm] + H2O [cytoplasm] + Fe(III)dicitrate [periplasm] => H+ [cytoplasm] + ADP [cytoplasm] + Phosphate [cytoplasm] + Iron (Fe3+) [cytoplasm] + 2 Citrate [cytoplasm] | several | - | G_MCH4576468__46__1 [MCH4576468.1] and G_MCH4577113__46__1 [MCH4577113.1] | -
Calcium (Ca+2) transport out via proton antiport (periplasm) | H+ [periplasm] + Calcium [cytoplasm] => Calcium [periplasm] + H+ [cytoplasm] | several | - | G_MCH4572306__46__1 [MCH4572306.1] | -
Sodium transport out via proton antiport (cytoplasm to periplasm) | H+ [periplasm] + Sodium [cytoplasm] => H+ [cytoplasm] + Sodium [periplasm] | several | - | G_MCH4572306__46__1 [MCH4572306.1] | -
FMNH2-dependent monooxygenase (methanesulfonate) | O2 + Reduced FMN + Methanesulfonate => H+ + Formaldehyde + Sulfite + H2O + FMN | cytoplasm | 1.14.14.34, 1.14.14.5 | G_MCH4577265__46__1 [MCH4577265.1] | -
FMNH2-dependent monooxygenase (sulfoacetate) | O2 + Sulfoacetate + Reduced FMN => H+ + Sulfite + Glyoxylate + H2O + FMN | cytoplasm | - | G_MCH4577265__46__1 [MCH4577265.1] | -
FMNH2-dependent monooxygenase (butanesulfonate) | O2 + Butanesulfonate + Reduced FMN => Butanal + H+ + Sulfite + H2O + FMN | cytoplasm | 1.14.14.5 | G_MCH4577265__46__1 [MCH4577265.1] | -
FMNH2-dependent monooxygenase (ethanesulfonate) | O2 + Reduced FMN + Ethanesulfonate => H+ + Sulfite + H2O + FMN + Acetaldehyde | cytoplasm | - | G_MCH4577265__46__1 [MCH4577265.1] | -
FMNH2-dependent monooxygenase | O2 + Isethionic acid + Reduced FMN => H+ + Sulfite + H2O + FMN + Glycolaldehyde | cytoplasm | 1.14.14.5 | G_MCH4577265__46__1 [MCH4577265.1] | -
Mercury (Hg+2) transport out via proton antiport (periplasm) | H+ [periplasm] + Mercury charged 2 [cytoplasm] => H+ [cytoplasm] + Mercury charged 2 [periplasm] | several | - | G_MCH4577242__46__1 [MCH4577242.1] | -
Mercury (Hg+2) ABC transporter (periplasm) | Mercury charged 2 [cytoplasm] + ATP [cytoplasm] + H2O [cytoplasm] => H+ [cytoplasm] + ADP [cytoplasm] + Phosphate [cytoplasm] + Mercury charged 2 [periplasm] | several | - | G_MCH4577345__46__1 [MCH4577345.1] | -
Copper (Cu +1) ABC transporter (periplasm) | ATP [cytoplasm] + H2O [cytoplasm] + Cu+ [cytoplasm] => H+ [cytoplasm] + ADP [cytoplasm] + Phosphate [cytoplasm] + Cu+ [periplasm] | several | 3.6.3.54 | G_MCH4577345__46__1 [MCH4577345.1] | -
Ferrichrome transport via ABC system (periplasm) | ATP [cytoplasm] + Ferrichrome [periplasm] + H2O [cytoplasm] => H+ [cytoplasm] + ADP [cytoplasm] + Phosphate [cytoplasm] + Ferrichrome [cytoplasm] | several | 3.6.3.34 | G_MCH4577113__46__1 [MCH4577113.1] and G_MCH4576468__46__1 [MCH4576468.1] and G_MCH4576469__46__1 [MCH4576469.1] | -
23dhbsz3 Fe III transport via ABC system periplasm | ATP [cytoplasm] + H2O [cytoplasm] + 2-3-dihydroxybenzoylserine trimer-Fe-III [periplasm] => H+ [cytoplasm] + ADP [cytoplasm] + Phosphate [cytoplasm] + 2-3-dihydroxybenzoylserine trimer-Fe-III [cytoplasm] | several | - | G_MCH4577113__46__1 [MCH4577113.1] and G_MCH4576468__46__1 [MCH4576468.1] and G_MCH4576469__46__1 [MCH4576469.1] and G_MCH4576470__46__1 [MCH4576470.1] | -
Fe(III)-(2,3-dihydroxybenzoylserine)3 reductase via NADPH | Nicotinamide adenine dinucleotide phosphate - reduced + 2 2-3-dihydroxybenzoylserine trimer-Fe-III => 3 H+ + 2 Fe2+ + Nicotinamide adenine dinucleotide phosphate + 2 2-3-dihydroxybenzoylserine trimer | cytoplasm | - | G_MCH4577235__46__1 [MCH4577235.1] | -
Selenatenate transport via ABC system (periplasm) | ATP [cytoplasm] + Selenate [periplasm] + H2O [cytoplasm] => H+ [cytoplasm] + ADP [cytoplasm] + Phosphate [cytoplasm] + Selenate [cytoplasm] | several | - | G_MCH4574554__46__1 [MCH4574554.1] or G_MCH4572810__46__1 [MCH4572810.1] | -
Potassium transport in via proton symport (periplasm) | H+ [periplasm] + Potassium [periplasm] => H+ [cytoplasm] + Potassium [cytoplasm] | several | - | G_MCH4576388__46__1 [MCH4576388.1] or G_MCH4576389__46__1 [MCH4576389.1] | -
Potassium transport out via proton antiport (periplasm) | H+ [periplasm] + Potassium [cytoplasm] => H+ [cytoplasm] + Potassium [periplasm] | several | - | G_MCH4572306__46__1 [MCH4572306.1] or G_MCH4572541__46__1 [MCH4572541.1] | -
Potassium ABC transporter (periplasm) | ATP [cytoplasm] + H2O [cytoplasm] + Potassium [periplasm] => H+ [cytoplasm] + ADP [cytoplasm] + Phosphate [cytoplasm] + Potassium [cytoplasm] | several | 3.6.3.10, 3.6.3.12 | G_MCH4575360__46__1 [MCH4575360.1] and G_MCH4575359__46__1 [MCH4575359.1] and (G_MCH4575358__46__1 [MCH4575358.1] or G_MCH4575358__46__1 [MCH4575358.1]) | -
Nickel transport via ABC system (uptake, periplasm) | ATP [cytoplasm] + Nickel [periplasm] + H2O [cytoplasm] => H+ [cytoplasm] + Nickel [cytoplasm] + ADP [cytoplasm] + Phosphate [cytoplasm] | several | 3.6.3.24 | (G_MCH4573578__46__1 [MCH4573578.1] and G_MCH4575182__46__1 [MCH4575182.1] and G_MCH4572888__46__1 [MCH4572888.1] and G_MCH4573249__46__1 [MCH4573249.1] and G_MCH4575216__46__1 [MCH4575216.1]) or G_MCH4576998__46__1 [MCH4576998.1] | -
Nickle (Ni+2) transport out via proton antiport (periplasm) | Nickel [cytoplasm] + H+ [periplasm] => H+ [cytoplasm] + Nickel [periplasm] | several | - | G_MCH4577242__46__1 [MCH4577242.1] or G_MCH4576213__46__1 [MCH4576213.1] | -
Nickel (+2) transport in via permease (no H+) | Nickel [periplasm] => Nickel [cytoplasm] | several | - | G_MCH4577508__46__1 [MCH4577508.1] | -
Nickle (Ni+2) ABC transporter (periplasm) | Nickel [cytoplasm] + ATP [cytoplasm] + H2O [cytoplasm] => H+ [cytoplasm] + ADP [cytoplasm] + Phosphate [cytoplasm] + Nickel [periplasm] | several | 3.6.3.24 | G_MCH4577345__46__1 [MCH4577345.1] | -
Copper (Cu+2) ABC transporter (periplasm) | ATP [cytoplasm] + Copper [cytoplasm] + H2O [cytoplasm] => Copper [periplasm] + H+ [cytoplasm] + ADP [cytoplasm] + Phosphate [cytoplasm] | several | 3.6.3.4 | G_MCH4577345__46__1 [MCH4577345.1] or G_MCH4576281__46__1 [MCH4576281.1] or G_MCH4573382__46__1 [MCH4573382.1] or G_MCH4577375__46__1 [MCH4577375.1] | -
Copper transport in via permease (no H+) | Copper [periplasm] => Copper [cytoplasm] | several | - | G_MCH4572009__46__1 [MCH4572009.1] | -
Cadmium (Cd+2) ABC transporter (periplasm) | Cadmium [cytoplasm] + ATP [cytoplasm] + H2O [cytoplasm] => H+ [cytoplasm] + Cadmium [periplasm] + ADP [cytoplasm] + Phosphate [cytoplasm] | several | 3.6.3.46, 3.6.3.3 | G_MCH4576281__46__1 [MCH4576281.1] or G_MCH4577345__46__1 [MCH4577345.1] | -
Cadmium (+2) transport in via permease (no H+) | Cadmium [periplasm] => Cadmium [cytoplasm] | several | - | G_MCH4572009__46__1 [MCH4572009.1] | -
Cadmium (Cd+2) transport out via proton antiport (periplasm) | Cadmium [cytoplasm] + H+ [periplasm] => H+ [cytoplasm] + Cadmium [periplasm] | several | - | G_MCH4576213__46__1 [MCH4576213.1] | -
Zinc transport in via permease (no H+) | Zinc [periplasm] => Zinc [cytoplasm] | several | - | G_MCH4572009__46__1 [MCH4572009.1] | -
Zinc (Zn+2) transport out via proton antiport (periplasm) | H+ [periplasm] + Zinc [cytoplasm] => H+ [cytoplasm] + Zinc [periplasm] | several | - | G_MCH4576213__46__1 [MCH4576213.1] | -
Zinc (Zn+2) transport via ABC system (periplasm) | Zinc [periplasm] + ATP [cytoplasm] + H2O [cytoplasm] => H+ [cytoplasm] + ADP [cytoplasm] + Phosphate [cytoplasm] + Zinc [cytoplasm] | several | 3.6.3.5 | G_MCH4573809__46__1 [MCH4573809.1] and G_MCH4573808__46__1 [MCH4573808.1] and G_MCH4573810__46__1 [MCH4573810.1] | -
Zinc (Zn+2) ABC transporter, efflux (periplasm) | Zinc [cytoplasm] + ATP [cytoplasm] + H2O [cytoplasm] => H+ [cytoplasm] + ADP [cytoplasm] + Phosphate [cytoplasm] + Zinc [periplasm] | several | 3.6.3.5 | G_MCH4577345__46__1 [MCH4577345.1] | -
Cobalt transport in via permease (no H+) | Co2+ [periplasm] => Co2+ [cytoplasm] | several | - | G_MCH4577508__46__1 [MCH4577508.1] | -
Cobalt (Co+2) transport out via proton antiport (periplasm) | H+ [periplasm] + Co2+ [cytoplasm] => H+ [cytoplasm] + Co2+ [periplasm] | several | - | G_MCH4576213__46__1 [MCH4576213.1] | -
Cobalt (Co+2) ABC transporter (periplasm) | ATP [cytoplasm] + Co2+ [cytoplasm] + H2O [cytoplasm] => H+ [cytoplasm] + ADP [cytoplasm] + Phosphate [cytoplasm] + Co2+ [periplasm] | several | - | G_MCH4577345__46__1 [MCH4577345.1] | -
Manganese transport in via permease (no H+) | Manganese [periplasm] => Manganese [cytoplasm] | several | - | G_MCH4572009__46__1 [MCH4572009.1] | -
Manganese (Mn+2) transport out via proton antiport (periplasm) | Manganese [cytoplasm] + H+ [periplasm] => H+ [cytoplasm] + Manganese [periplasm] | several | - | G_MCH4576213__46__1 [MCH4576213.1] | -